Cardiolipin Biosynthesis CL(i-12:0/a-17:0/i-21:0/i-17:0)[rac] (SMP0420384)

Organism: Mus musculus
Category: Metabolite Pathway / Metabolic

Reactions among these elements:
1. Dihydroxyacetone phosphate + NADH => Glycerol 3-phosphate + NAD; catalyst: Glycerol-3-phosphate dehydrogenase [NAD(+)], cytoplasmic (Gpd1)
2. Isododecanoyl-CoA + Glycerol 3-phosphate => Coenzyme A + LysoPA(i-12:0/0:0); catalyst: Glycerol-3-phosphate acyltransferase
3. LysoPA(i-12:0/0:0) + Anteisoheptadecanoyl-CoA => PA(i-12:0/a-17:0) + Coenzyme A; catalyst: 1-Acyl-sn-glycerol-3-phosphate acyltransferase epsilon
4. Cytidine triphosphate + PA(i-12:0/a-17:0) => Pyrophosphate + CDP-DG(i-12:0/a-17:0); catalyst: Phosphatidate cytidylyltransferase 2
5. CDP-DG(i-12:0/a-17:0) + Glycerol 3-phosphate => PGP(i-12:0/a-17:0) + Cytidine monophosphate; catalyst: CDP-diacylglycerol--glycerol-3-phosphate 3-phosphatidyltransferase, mitochondrial

Proteins:
Glycerol-3-phosphate dehydrogenase [NAD(+)], cytoplasmic (Gpd1, P13707); Glycerol-3-phosphate dehydrogenase [NAD(+)], cytoplasmic (Gpd1, Q5DTS5); 1-Acyl-sn-glycerol-3-phosphate acyltransferase epsilon (Agpat5, Q9D1E8); 1-acyl-sn-glycerol-3-phosphate acyltransferase epsilon (Agpat5, Q8CGN6); Phosphatidate cytidylyltransferase 2 (Cds2, Q99L43); Phosphatidate cytidylyltransferase 2 (Cds2, Q6NSU1); CDP-diacylglycerol--glycerol-3-phosphate 3-phosphatidyltransferase, mitochondrial (Pgs1, Q8BHF7); CDP-diacylglycerol--glycerol-3-phosphate 3-phosphatidyltransferase, mitochondrial (Pgs1, Q8R4R7); Phosphatidylglycerophosphatase and protein-tyrosine phosphatase 1 (Ptpmt1, Q66GT5); Phosphatidylglycerophosphatase and protein-tyrosine phosphatase 1 (Ptpmt1, Q9D622); Glycerol-3-phosphate acyltransferase; Cardiolipin synthase

Genes in the diagram:
Gpam, Crls1

Metabolites:
Anteisoheptadecanoyl-CoA; CDP-DG(i-12:0/a-17:0); CDP-DG(i-21:0/i-17:0); Coenzyme A; Cytidine monophosphate; Cytidine triphosphate; Dihydroxyacetone phosphate; Glycerol 3-phosphate; Hydrogen Ion; Isododecanoyl-CoA; LysoPA(i-12:0/0:0); NAD; NADH; PA(i-12:0/a-17:0); PG(16:0/16:0); PGP(i-12:0/a-17:0); Phosphate; Pyrophosphate; Water

Summary:
Cardiolipin (CL) is an important component of the inner mitochondrial membrane where it constitutes about 20% of the total lipid composition. It is essential for the optimal function of numerous enzymes that are involved in mitochondrial energy metabolism (Wikipedia). Cardiolipin biosynthesis occurs mainly in the mitochondria, but there also exists an alternative synthesis route for CDP-diacylglycerol that takes place in the endoplasmic reticulum. This second route may supplement this pathway. All membrane-localized enzymes are coloured dark green in the image. First, dihydroxyacetone phosphate (or glycerone phosphate) from glycolysis is used by the cytosolic enzyme glycerol-3-phosphate dehydrogenase [NAD(+)] to synthesize sn-glycerol 3-phosphate. Second, the mitochondrial outer membrane enzyme glycerol-3-phosphate acyltransferase esterifies an acyl-group to the sn-1 position of sn-glycerol 3-phosphate to form 1-acyl-sn-glycerol 3-phosphate (lysophosphatidic acid or LPA). Third, the enzyme 1-acyl-sn-glycerol-3-phosphate acyltransferase converts LPA into phosphatidic acid (PA or 1,2-diacyl-sn-glycerol 3-phosphate) by esterifying an acyl-group to the sn-2 position of the glycerol backbone. PA is then transferred to the inner mitochondrial membrane to continue cardiolipin synthesis. Fourth, magnesium-dependent phosphatidate cytidylyltransferase catalyzes the conversion of PA into CDP-diacylglycerol. Fifth, CDP-diacylglycerol--glycerol-3-phosphate 3-phosphatidyltransferase synthesizes phosphatidylglycerophosphate (PGP). Sixth, phosphatidylglycerophosphatase and protein-tyrosine phosphatase dephosphorylates PGP to form phosphatidylglycerol (PG). Last, cardiolipin synthase catalyzes the synthesis of cardiolipin by transferring a phosphatidyl group from a second CDP-diacylglycerol to PG. It requires a divalent metal cation cofactor.

References:
PMID 3027100, PMID 3755721, PMID 3015943, PMID 1721057, PMID 16682971, PMID 16141072